# Cardiolipin Biosynthesis CL(15:0/20:0/20:0/i-20:0) (PW223832)

Organism: Homo sapiens
Category: Metabolic

## Description
Cardiolipin (CL) is an important component of the inner mitochondrial membrane where it constitutes about 20% of the total lipid composition. It is essential for the optimal function of numerous enzymes that are involved in mitochondrial energy metabolism (Wikipedia). Cardiolipin biosynthesis occurs mainly in the mitochondria, but there also exists an alternative synthesis route for CDP-diacylglycerol that takes place in the endoplasmic reticulum. This second route may supplement this pathway. All membrane-localized enzymes are coloured dark green in the image. First, dihydroxyacetone phosphate (or glycerone phosphate) from glycolysis is used by the cytosolic enzyme glycerol-3-phosphate dehydrogenase [NAD(+)] to synthesize sn-glycerol 3-phosphate. Second, the mitochondrial outer membrane enzyme glycerol-3-phosphate acyltransferase esterifies an acyl-group to the sn-1 position of sn-glycerol 3-phosphate to form 1-acyl-sn-glycerol 3-phosphate (lysophosphatidic acid or LPA). Third, the enzyme 1-acyl-sn-glycerol-3-phosphate acyltransferase converts LPA into phosphatidic acid (PA or 1,2-diacyl-sn-glycerol 3-phosphate) by esterifying an acyl-group to the sn-2 position of the glycerol backbone. PA is then transferred to the inner mitochondrial membrane to continue cardiolipin synthesis. Fourth, magnesium-dependent phosphatidate cytidylyltransferase catalyzes the conversion of PA into CDP-diacylglycerol. Fifth, CDP-diacylglycerol--glycerol-3-phosphate 3-phosphatidyltransferase synthesizes phosphatidylglycerophosphate (PGP). Sixth, phosphatidylglycerophosphatase and protein-tyrosine phosphatase dephosphorylates PGP to form phosphatidylglycerol (PG). Last, cardiolipin synthase catalyzes the synthesis of cardiolipin by transferring a phosphatidyl group from a second CDP-diacylglycerol to PG. It requires a divalent metal cation cofactor.

## Reactions among these elements
1. Dihydroxyacetone phosphate + NADH => Glycerol 3-phosphate + NAD; enzyme: Glycerol-3-phosphate dehydrogenase [NAD(+)], cytoplasmic (GPD1)
2. CDP-DG(15:0/15:0) + Glycerol 3-phosphate => PGP(15:0/15:0) + Cytidine monophosphate; enzyme: CDP-diacylglycerol--glycerol-3-phosphate 3-phosphatidyltransferase, mitochondrial

## Proteins
Glycerol-3-phosphate dehydrogenase [NAD(+)], cytoplasmic (GPD1, P21695); 1-Acyl-sn-glycerol-3-phosphate acyltransferase epsilon (AGPAT5, Q9NUQ2); Phosphatidate cytidylyltransferase 2 (CDS2, O95674); CDP-diacylglycerol--glycerol-3-phosphate 3-phosphatidyltransferase, mitochondrial (PGS1, Q32NB8); Phosphatidylglycerophosphatase and protein-tyrosine phosphatase 1 (PTPMT1, Q8WUK0); Cardiolipin synthase (CRLS1, Q9UJA2); Glycerol-3-phosphate acyltransferase

## Genes in the diagram
GPAM

## Metabolites
CDP-DG(15:0/15:0); Coenzyme A; Cytidine monophosphate; Cytidine triphosphate; Dihydroxyacetone phosphate; Glycerol 3-phosphate; Hydrogen Ion; LysoPA(15:0/0:0); NAD; NADH; Oleoyl-CoA; PA(15:0/15:0); PG(16:0/16:0); PGP(15:0/15:0); Phosphate; Pyrophosphate; Tetradecanoyl-CoA ; Water

## References
PMID 16678169, PMID 21173190, PMID 22409430, PMID 18238778, PMID 16460752